Vitamin B12 metabolism in Clostridium bolteae ATCC BAA-613
Subsystem of AGORA 1.03 Clostridium bolteae ATCC BAA-613, a genome-scale metabolic model of Clostridium bolteae ATCC BAA-613. It holds 33 reactions and 19 genes.

reaction | equation | compartment | EC | gene rule | PMID
Cobinamide adenyltransferase | ATP + Cobinamide + H+ ⇌ Adenosyl cobinamide + triphosphate(5-) | cytosol | 2.5.1.17 | 411902.9.peg.3636 or 411902.9.peg.4509 | -
Adenosyl cobinamide kinase | Adenosyl cobinamide + ATP → Adenosyl cobinamide phosphate + ADP + H+ | cytosol | 2.7.1.156 | 411902.9.peg.1329 | -
Adenosyl cobinamide phosphate guanyltransferase | Adenosyl cobinamide phosphate + GTP + H+ → Adenosine-GDP-cobinamide + Diphosphate | cytosol | 2.7.7.62 | 411902.9.peg.1329 | -
Adenosylcobalamin 5-phosphate synthase | Adenosine-GDP-cobinamide + N1-(alpha-D-ribosyl)-5,6-dimethylbenzimidazole → Adenosylcobalamin + GMP + H+ | cytosol | 2.7.8.26 | 411902.9.peg.1328 | -
cob(I)alamin adenosyltransferase | ATP + Cob(I)alamin + H+ ⇌ Adenosylcobalamin + triphosphate(5-) | cytosol | 2.5.1.17 | 411902.9.peg.3636 or 411902.9.peg.4509 | -
Adenosyl cobinamide kinase (GTP) | Adenosyl cobinamide + GTP → Adenosyl cobinamide phosphate + GDP + H+ | cytosol | - | 411902.9.peg.1329 | -
NADH cobIIalamin oxidoreductase | 2 Cob(I)alamin + H+ + NAD+ ⇌ 2 Cob(II)alamin + NADH | cytosol | - | 411902.9.peg.6025 | -
precorrin-4 C11-methyltransferase | S-Adenosyl-L-methionine + Precorrin 4 → S-Adenosyl-L-homocysteine + H+ + Precorrin 5 | cytosol | 2.1.1.133 | 411902.9.peg.1334 | -
precorrin-6A reductase | H+ + NADPH + Precorrin 6A → NADP+ + Precorrin 6B | cytosol | 1.3.1.54 | 411902.9.peg.1333 | -
precorrin-6Y C5,15-methyltransferase (decarboxylating) | 2 S-Adenosyl-L-methionine + Precorrin 6B → 2 S-Adenosyl-L-homocysteine + CO2 + 2 H+ + Precorrin 8 | cytosol | 2.1.1.132 | 411902.9.peg.1332 or 411902.9.peg.1332 | -
precorrin-8X methylmutase | H+ + Precorrin 8 → Hydrogenobyrinate | cytosol | 5.4.99.61 | 411902.9.peg.1323 | -
Hydrogenobyrinate  <=> Hydrogenobyrinate a,c diamide | 2 ATP + 2 L-glutamine + H2O + Hydrogenobyrinate → 2 ADP + 2 L-glutamate(1-) + H+ + Hydrogenobyrinate a,c diamide + Diphosphate | cytosol | - | 411902.9.peg.1331 | -
alpha-ribazole 5-phosphate phosphatase | N1-(5-Phospho-alpha-D-ribosyl)-5,6-dimethylbenzimidazole + H2O → phosphate + N1-(alpha-D-ribosyl)-5,6-dimethylbenzimidazole | cytosol | 3.1.3.73 | 411902.9.peg.2616 | -
threonine-phosphate decarboxylase | H+ + L-Threonine O-3-phosphate → D-1-Aminopropan-2-ol O-phosphate + CO2 | cytosol | - | 411902.9.peg.1325 | -
adenosylcobinamide-phosphate synthase | adenosyl-cobyric acid + D-1-Aminopropan-2-ol O-phosphate + ATP → Adenosyl cobinamide phosphate + ADP + H+ + phosphate | cytosol | 6.3.1.10 | 411902.9.peg.1326 | -
uroporphyrinogen methyltransferase | 2 S-Adenosyl-L-methionine + Uroporphyrinogen III → 2 S-Adenosyl-L-homocysteine + dihydrosirohydrochlorin + H+ | cytosol | 2.1.1.107 | 411902.9.peg.2564 and 411902.9.peg.2566 | -
precorrin-2 C20-methyltransferase | S-Adenosyl-L-methionine + dihydrosirohydrochlorin → S-Adenosyl-L-homocysteine + H+ + Precorrin 3 A | cytosol | 2.1.1.130 | 411902.9.peg.4302 | -
sirohydrochlorin cobaltochelatase | Co2+ + dihydrosirohydrochlorin → cobalt-precorrin 2 + 3 H+ | cytosol | 4.99.1.3 | 411902.9.peg.2566 | -
precorrin-2 C20-methyltransferase | S-Adenosyl-L-methionine + cobalt-precorrin 2 → S-Adenosyl-L-homocysteine + cobalt-precorrin 3 + H+ | cytosol | 2.1.1.151 | 411902.9.peg.4302 | -
precorrin-3B C17-methyltransferase | S-Adenosyl-L-methionine + cobalt-precorrin 3 → S-Adenosyl-L-homocysteine + cobalt-precorrin 4 | cytosol | 2.1.1.131 | - | -
precorrin-4 C11-methyltransferase | S-Adenosyl-L-methionine + cobalt-precorrin 4 → S-Adenosyl-L-homocysteine + cobalt-precorrin 5 + H+ | cytosol | 2.1.1.133 | 411902.9.peg.1334 | -
precorrin-5 C1-methyltransferase | S-Adenosyl-L-methionine + cobalt-precorrin 5 + H2O → acetaldehyde + S-Adenosyl-L-homocysteine + cobalt-precorrin 6 + H+ | cytosol | 2.1.1.- | 411902.9.peg.1335 | -
precorrin-6A reductase | cobalt-precorrin 6 + H+ + NADPH → cobalt-dihydro-precorrin 6 + NADP+ | cytosol | 1.3.1.54 | 411902.9.peg.1333 | -
precorrin-6Y C5,15-methyltransferase (decarboxylating) | 2 S-Adenosyl-L-methionine + cobalt-dihydro-precorrin 6 → 2 S-Adenosyl-L-homocysteine + CO2 + cobalt-precorrin 8 + H+ | cytosol | 2.1.1.132 | 411902.9.peg.1332 | -
precorrin-8X methylmutase | cobalt-precorrin 8 ⇌ Cobyrinate | cytosol | 5.4.99.60 | 411902.9.peg.1323 | -
Cob(II)yrinate a,c-diamide synthase (glutamine-hydrolysing) | 2 ATP + Cobyrinate + 2 L-glutamine + H2O → 2 ADP + Cob(II)yrinate a,c diamide + 2 L-glutamate(1-) + H+ + Diphosphate | cytosol | - | 411902.9.peg.1331 | -
cob(II)yrinic acid a,c-diamide reductase | 2 Cob(II)yrinate a,c diamide + NADH → 2 Cob(I)yrinate a,c diamide + H+ + NAD+ | cytosol | - | 411902.9.peg.1331 | -
cob(I)yrinic acid a,c-diamide adenosyltransferase | ATP + Cob(I)yrinate a,c diamide + H+ → Adenosyl cobyrinate diamide + triphosphate(5-) | cytosol | 2.5.1.17 | 411902.9.peg.3636 or 411902.9.peg.4509 | -
adenosylcobyric acid synthase (glutamine-hydrolysing) | Adenosyl cobyrinate diamide + 4 ATP + 4 L-glutamine + 4 H2O → adenosyl-cobyric acid + 4 ADP + 4 L-glutamate(1-) + 4 H+ + 4 phosphate | cytosol | 6.3.5.10 | 411902.9.peg.1324 | -
adenosylcobinamide-phosphate synthase | adenosyl-cobyric acid + 1-Aminopropan-2-ol + ATP → Adenosyl cobinamide + ADP + H+ + phosphate | cytosol | 6.3.1.10 | 411902.9.peg.1326 | -
sirohydrochlorin dehydrogenase (NAD) | dihydrosirohydrochlorin + NAD+ → H+ + NADH + sirohydrochlorin | cytosol | 1.3.1.76 | 411902.9.peg.2564 and 411902.9.peg.2566 | -
sirohydrochlorin cobaltochelatase, irreversible | Co2+ + sirohydrochlorin → cobalt-precorrin 2 + H+ | cytosol | - | 411902.9.peg.4295 | -
sirohydrochlorin ferrochelatase | Fe2+ + sirohydrochlorin → 3 H+ + Siroheme | cytosol | 4.99.1.4 | 411902.9.peg.2566 | -